Galactose metabolism in Blautia hydrogenotrophica DSM 10507
Subsystem of AGORA 1.03 Blautia hydrogenotrophica DSM 10507, a genome-scale metabolic model of Blautia hydrogenotrophica DSM 10507. It holds 6 reactions and 6 genes.

- Galactitol 1-phosphate + Nicotinamide adenine dinucleotide ⇌ proton + Nicotinamide adenine dinucleotide - reduced + D-Tagatose 6-phosphate in the cytosol. Galactitol-1-phosphate dehydrogenase (EC 1.1.1.251, 1.1.1.), encoded by 476272.5.peg.1031 or 476272.5.peg.1884.
- Water + Lactose → D-Galactose + D-glucose in the cytosol. b-galactosidase (EC 3.2.1.108, 3.2.1.23), encoded by 476272.5.peg.1073.
- ATP + D-Galactose → ADP + (2R,3R,4S,5R,6R)-3,4,5-trihydroxy-6-(hydroxymethyl)oxan-2-yl phosphate + proton in the cytosol. Galactokinase, encoded by 476272.5.peg.372.
- (2R,3R,4S,5R,6R)-3,4,5-trihydroxy-6-(hydroxymethyl)oxan-2-yl phosphate + proton + UTP ⇌ Diphosphate + UDP-D-galactose(2-) in the cytosol. Galactose-1-Phosphate Uridylyltransferase (EC 2.7.7.10, 2.7.7.64), encoded by 476272.5.peg.373.
- UDPglucose ⇌ UDP-D-galactose(2-) in the cytosol. UDPglucose 4-Epimerase (EC 5.1.3.2), encoded by 476272.5.peg.596.
- (2R,3R,4S,5R,6R)-3,4,5-trihydroxy-6-(hydroxymethyl)oxan-2-yl phosphate + UDPglucose ⇌ D-Glucose 1-phosphate + UDP-D-galactose(2-) in the cytosol. UDPglucose-Hexose-1-Phosphate Uridylyltransferase (EC 2.7.7.12), no gene assigned.